SRR9275414.asm1 (Gibbons-Lab/2021_microbiome_course_data): Starch and sucrose metabolism
Organism: an organism or community that the file does not name
12 reactions and 9 genes.
The model file names no subsystems; reactions are grouped by the subsystem or pathway that their identifiers have in BiGG, VMH, KEGG or MetaCyc, so a group may be only a fragment of its pathway.

- Cellobiose + H2O <-> 2 D-Glucose in the cytosol. Beta-glucosidase (EC 3.2.1.21, 3.2.1.74), encoded by k79_1263_55 or k79_355_141. KEGG R00306, R06104; MetaNetX MNXR96241.
- H2O + Maltose 6'-phosphate <-> D-Glucose 6-phosphate + D-Glucose in the cytosol. Maltose 6  phosphate glucosidase (EC 3.2.1.122), no gene assigned. Rhea 20421, 20422; KEGG R00838, R06115; MetaNetX MNXR101336.
- ATP + Cellobiose + H2O -> ADP + D-Glucose 6-phosphate + D-Glucose + H+ in the cytosol. Beta-glucoside kinase, encoded by k79_522_53. MetaNetX MNXR96243.
- 4 ADPglucose -> 4 ADP + Glycogen 4 units linear glucan + 4 H+ in the cytosol. Glycogen synthase  ADPGlc   4 units, no gene assigned.
- Glycogen 4 units linear glucan -> Branching glycogen 4 units in the cytosol. 1 4 alpha glucan branching enzyme  glyg4n   bglyg4n, no gene assigned.
- Branching glycogen 4 units -> Glycogen 4 units linear glucan in the cytosol. Glycogen debranching enzyme  bglyg4n   glyg4n, encoded by k79_1281_74.
- Branching glycogen 4 units + H2O -> Maltotetraose in the cytosol. Isoamylase, encoded by k79_1281_74.
- ATP + Maltose <-> ADP + H+ + Alpha-maltose 1-phosphate in the cytosol. RXN-12960, no gene assigned.
- 2 Alpha-maltose 1-phosphate -> Glycogen 4 units linear glucan + 2 Phosphate in the cytosol. Maltosyltransferase  4 units specific, no gene assigned.
- H2O + Maltose -> 2 D-Glucose in the cytosol. Alpha glucosidase (EC 3.2.1.20), encoded by k79_1281_73 or k79_294_27 or k79_858_23. KEGG R00028; MetaNetX MNXR101350.
- Maltose + Phosphate -> Beta D Glucose 1 phosphate + D-Glucose in the cytosol. Maltose phosphorylase (EC 2.4.1.8), encoded by k79_1281_65. Rhea 21116, 21117; KEGG R01555, R06040; MetaNetX MNXR101717.
- Beta D Glucose 1 phosphate -> D-Glucose 6-phosphate in the cytosol. PGMT_2, encoded by k79_424_36.

Genes: k79_1263_55, k79_355_141, k79_522_53, k79_1281_74, k79_1281_73, k79_294_27, k79_858_23, k79_1281_65, k79_424_36